Lactobacillus mellis strain Hon2 (Tjmoutinho/Lactobacillus): Methane metabolism
Organism: Bombilactobacillus mellis
4 reactions and 6 genes.
The model file names no subsystems; reactions are grouped by the subsystem or pathway that their identifiers have in BiGG, VMH, KEGG or MetaCyc, so a group may be only a fragment of its pathway.

- D-arabino-6-Phospho-hex-3-ulose <-> D-fructose-6-phosphate in the cytosol. D-arabino-hex-3-ulose-6-phosphate isomerase (EC 5.3.1.27), encoded by 1218508_._4_._peg_._1347.
- ATP + D-fructose-6-phosphate <-> ADP + H+ + D-fructose-1,6-bisphosphate in the cytosol. ATP:D-fructose-6-phosphate 1-phosphotransferase (EC 2.7.1.11), encoded by 1218508_._4_._peg_._951 or 1218508_._4_._peg_._521.
- H2O + D-fructose-1,6-bisphosphate -> Phosphate + D-fructose-6-phosphate in the cytosol. D-Fructose-1,6-bisphosphate 1-phosphohydrolase (EC 3.1.3.11), encoded by 1218508_._4_._peg_._595.
- D-fructose-1,6-bisphosphate <-> Glycerone-phosphate + Glyceraldehyde3-phosphate in the cytosol. D-fructose-1,6-bisphosphate D-glyceraldehyde-3-phosphate-lyase (glycerone-phosphate-forming) (EC 4.1.2.13), encoded by 1218508_._4_._peg_._145 or 1218508_._4_._peg_._823.

Genes: 1218508_._4_._peg_._951, 1218508_._4_._peg_._521, 1218508_._4_._peg_._595, 1218508_._4_._peg_._145, 1218508_._4_._peg_._823, 1218508_._4_._peg_._1347